lipid IVA biosynthesis (2,3-diamino-2,3-dideoxy-D-glucopyranose-containing) in an organism or community that the file does not name
Subsystem of Muricauda_eckloniae (AuReMe/HoloInteract), a genome-scale metabolic model of an organism or community that the file does not name. It holds 4 reactions and 7 genes.
The model file names no subsystems; reactions are grouped by the subsystem or pathway that their identifiers have in BiGG, VMH, KEGG or MetaCyc, so a group may be only a fragment of its pathway.

- a (3R)-3-hydroxydodecanoyl-[acp] + UDP-3-N-[(3R)-3-hydroxyhexanoyl]-α-3-amino-3-deoxy-D-glucosamine → UDP-2-N-[(3R)-3-hydroxydodecanoyl]-3-N-[(3R)-3-hydroxyhexanoyl]-α-3-amino-3-deoxy-D-glucosamine + a soluble [acyl-carrier protein] + H+ in the cytosol. RXN2B4Q-50, encoded by (BSI__Clin_U_DA1__k141_145764_251) or (BSI__Clin_U_DA1__k141_145764_210) or (BSI__Clin_U_DA1__k141_145764_255).
- lipid X (Brucella) + UDP-2-N-[(3R)-3-hydroxydodecanoyl]-3-N-[(3R)-3-hydroxyhexanoyl]-α-3-amino-3-deoxy-D-glucosamine → dephospho-lipid IVA (Brucella) + UDP + H+ in the cytosol. RXN2B4Q-52, encoded by (BSI__Clin_U_DA1__k141_60529_271) or (BSI__Clin_U_DA1__k141_60529_364).
- dephospho-lipid IVA (Brucella) + ATP → lipid IVA (Brucella) + ADP + H+ in the cytosol. RXN2B4Q-53, encoded by BSI__Clin_U_DA1__k141_33122_24.
- UDP-2-N-[(3R)-3-hydroxydodecanoyl]-3-N-[(3R)-3-hydroxyhexanoyl]-α-3-amino-3-deoxy-D-glucosamine + H2O → lipid X (Brucella) + UMP + 2 H+ in the cytosol. RXN2B4Q-51, encoded by BSI__Clin_U_DA1__k141_119494_158.

Genes: BSI__Clin_U_DA1__k141_145764_251, BSI__Clin_U_DA1__k141_145764_210, BSI__Clin_U_DA1__k141_145764_255, BSI__Clin_U_DA1__k141_60529_271, BSI__Clin_U_DA1__k141_60529_364, BSI__Clin_U_DA1__k141_119494_158, BSI__Clin_U_DA1__k141_33122_24